One subsystem of Lactobacillus plantarum strain 299v (Tjmoutinho/Lactobacillus), a genome-scale metabolic model of Lactiplantibacillus plantarum: 4 reactions and 4 genes.
The model file names no subsystems; reactions are grouped by the subsystem or pathway that their identifiers have in BiGG, VMH, KEGG or MetaCyc, so a group may be only a fragment of its pathway.

reaction | equation | compartment | EC | gene rule | PMID
N-Acetyl-beta-alanine amidohydrolase | H2O + N-Acetyl-beta-alanine ⇌ Acetate + beta-Alanine | cytosol | 3.5.1.21 | 1590_._349_._peg_._1229 | -
3-aminopropanal:NAD+ oxidoreductase | NADH + 2 H+ + beta-Alanine ⇌ H2O + NAD + 3-Aminopropanal | cytosol | 1.2.1.-, 1.2.1.19, 1.2.1.3 | 1590_._349_._peg_._574 | -
beta-alanyl-CoA ammonia-lyase (acryloyl-CoA-forming) | beta-Alanyl-CoA ⇌ NH3 + Acrylyl-CoA | cytosol | 4.3.1.6 | 1590_._349_._peg_._1089 | -
L-aspartate 1-carboxy-lyase (beta-alanine-forming) | L-Aspartate + H+ → CO2 + beta-Alanine | cytosol | 4.1.1.11, 4.1.1.15 | 1590_._349_._peg_._896 | -

Subsystem: beta-Alanine metabolism